SRR9206496.asm1 (Gibbons-Lab/2021_microbiome_course_data): Glycolysis / Gluconeogenesis
Organism: an organism or community that the file does not name
29 reactions and 47 genes.
The model file names no subsystems; reactions are grouped by the subsystem or pathway that their identifiers have in BiGG, VMH, KEGG or MetaCyc, so a group may be only a fragment of its pathway.

reaction | equation | compartment | EC | gene rule | PMID
ALCD2y: Alcohol dehydrogenase (ethanol, NADP) | Ethanol + NADP+ ⇌ Acetaldehyde + H+ + NADPH | cytosol | 1.1.1.1, 1.1.1.184, 1.1.1.2, 1.1.1.21, 1.1.1.71 | k141_128_190 or k141_27_128 | -
ENO: Enolase | D-Glycerate 2-phosphate ⇌ H2O + Phosphoenolpyruvate | cytosol | 4.2.1.11 | k141_128_6 | -
PYK: Pyruvate kinase | ADP + H+ + Phosphoenolpyruvate → ATP + Pyruvate | cytosol | 2.7.1.40 | k141_121_83 or k141_144_57 | -
LDH_L: L-lactate dehydrogenase | L-Lactate + NAD+ ⇌ H+ + NADH + Pyruvate | cytosol | 1.1.1.27 | k141_56_79 | -
PDH: Pyruvate dehydrogenase | CoA + NAD+ + Pyruvate → Acetyl-CoA + CO2 + NADH | cytosol | 1.2.1.51, 1.2.4.1, 1.8.1.4, 2.3.1.12 | k141_101_72 or k141_35_29 or (k141_101_72 and k141_35_29) or (k141_101_72 and k141_35_30) or (k141_101_72 and k141_35_29 and k141_35_30) or (k141_1_178 and k141_35_29 and k141_35_30) or (k141_35_27 and k141_35_29 and k141_35_30) | -
POR_syn: Pyruvate-ferredoxin oxidoreductase | CoA + 2 Oxidized ferredoxin + Pyruvate → Acetyl-CoA + CO2 + 2 Reduced ferredoxin + H+ | cytosol | 1.2.7.1, 1.2.7.11 | k141_23_3 or (k141_23_3 and k141_35_46 and k141_35_47 and k141_35_49) | -
G1PP: Glucose-1-phosphatase | D-Glucose 1-phosphate + H2O → D-Glucose + Phosphate | cytosol | 3.1.3.10 | k141_144_63 | -
GALM1: Aldose 1-epimerase (glucose) | D-Glucose (glc__bD_c) ⇌ D-Glucose (glc__D_c) | cytosol | - | k141_79_14 or k141_96_171 | -
GalMr_2 | Alpha D-glucose ⇌ D-Glucose | cytosol | - | k141_139_2 | -
HEX1: Hexokinase (D-glucose:ATP) | ATP + D-Glucose → ADP + D-Glucose 6-phosphate + H+ | cytosol | 2.7.1.1, 2.7.1.2 | k141_120_3 or k141_159_269 or k141_34_17 or k141_40_7 or k141_96_100 | -
G6PP: Glucose-6-phosphate phosphatase | D-Glucose 6-phosphate + H2O → D-Glucose + Phosphate | cytosol | 3.1.3.58, 3.1.3.9 | k141_140_19 or k141_159_269 | -
PGI: Glucose-6-phosphate isomerase | D-Glucose 6-phosphate ⇌ D-Fructose 6-phosphate | cytosol | 5.3.1.9 | k141_159_289 | -
F6PA: Fructose 6-phosphate aldolase | D-Fructose 6-phosphate ⇌ Dihydroxyacetone + Glyceraldehyde 3-phosphate | cytosol | 4.1.2 | k141_137_3 | -
FBA: Fructose-bisphosphate aldolase | D-Fructose 1,6-bisphosphate ⇌ Dihydroxyacetone phosphate + Glyceraldehyde 3-phosphate | cytosol | 4.1.2.13 | k141_137_2 or k141_138_32 | -
TPI: Triose-phosphate isomerase | Dihydroxyacetone phosphate ⇌ Glyceraldehyde 3-phosphate | cytosol | 5.3.1.1 | k141_138_12 or k141_56_95 | -
GAPD: Glyceraldehyde-3-phosphate dehydrogenase | Glyceraldehyde 3-phosphate + NAD+ + Phosphate ⇌ 3-Phospho-D-glyceroyl phosphate + H+ + NADH | cytosol | 1.2.1.12, 1.2.1.59 | k141_34_74 | -
PGK: Phosphoglycerate kinase | 3-Phospho-D-glycerate + ATP ⇌ 3-Phospho-D-glyceroyl phosphate + ADP | cytosol | 2.7.2.3 | k141_138_12 | -
G6PI3: Glucose 6 phosphate isomerase | Beta D glucose 6 phosphate ⇌ D-Fructose 6-phosphate | cytosol | 5.3.1.9 | k141_159_289 | -
PFK: Phosphofructokinase | ATP + D-Fructose 6-phosphate → ADP + D-Fructose 1,6-bisphosphate + H+ | cytosol | 2.7.1.11 | k141_144_59 or k141_159_229 or k141_35_25 | -
FBP: Fructose-bisphosphatase | D-Fructose 1,6-bisphosphate + H2O → D-Fructose 6-phosphate + Phosphate | cytosol | 3.1.3.11 | k141_121_42 or k141_144_63 or k141_29_46 | -
PGI1c: Glucose-6-phosphateisomerase,glycosome | Alpha-D-glucose 6 phosphate ⇌ D-Fructose 6-phosphate | cytosol | - | k141_159_289 | -
GCCc: Glycine-cleavage complex | Dihydrolipolprotein H2S2X + NAD+ → H+ + Lipoylprotein S2X + NADH | cytosol | 1.8.1.4 | k141_101_72 or k141_1_178 or (k141_101_72 and k141_29_129 and k141_37_4) | -
GLGC: Glucose-1-phosphate adenylyltransferase | ATP + D-Glucose 1-phosphate + H+ → ADPglucose + Diphosphate | cytosol | 2.7.7.27 | k141_159_181 or k141_91_23 | -
GLUKA_1: Glucokinase/hexokinase (glc-A) | ATP + Alpha D-glucose → ADP + Alpha-D-glucose 6 phosphate + H+ | cytosol | - | k141_34_17 | -
PGCM: Phosphoglucomutase | D-Glucose 1-phosphate ⇌ Alpha-D-glucose 6 phosphate | cytosol | 5.4.2.2, 5.4.2.5 | k141_1_172 | -
PEPCK_re: Phosphoenolpyruvate carboxykinase (GTP) | GTP + Oxaloacetate → CO2 + GDP + Phosphoenolpyruvate | cytosol | 4.1.1.32 | k141_121_31 | -
PGM: Phosphoglycerate mutase | D-Glycerate 2-phosphate ⇌ 3-Phospho-D-glycerate | cytosol | 5.4.2.1, 5.4.2.11, 5.4.2.12 | k141_117_23 or k141_137_1 or k141_47_9 | -
GLBRAN2: 1,4-alpha-glucan branching enzyme (glycogen -> bglycogen) | Glycogen C6H10O5 → Branching glycogen | cytosol | 2.4.1.18 | k141_158_112 | -
GLDBRAN2: Glycogen debranching enzyme (bglycogen -> glycogen) | Branching glycogen → Glycogen C6H10O5 | cytosol | 2.4.1.18 | - | -

Genes: k141_128_190, k141_27_128, k141_128_6, k141_137_3, k141_137_2, k141_138_32, k141_121_42, k141_144_63, k141_29_46, k141_159_289, k141_140_19, k141_159_269, k141_79_14, k141_96_171, k141_34_74, k141_101_72, k141_1_178, k141_29_129, k141_37_4, k141_158_112, k141_159_181, k141_91_23, k141_34_17, k141_139_2, k141_120_3, k141_40_7, k141_96_100, k141_56_79, k141_35_29, k141_35_30, k141_35_27, k141_121_31, k141_144_59, k141_159_229, k141_35_25, k141_1_172, k141_138_12, k141_117_23, k141_137_1, k141_47_9, k141_23_3, k141_35_46, k141_35_47, k141_35_49, k141_121_83, k141_144_57, k141_56_95